Phosphatidylethanolamine Biosynthesis PE(22:6(4Z,7Z,10Z,13Z,16Z,19Z)/18:1(11Z)) (SMP0167158, PW168827)

Organism: Rattus norvegicus
Category: Metabolite Pathway / Metabolic
Propagated by homology from SMP0015815

Summary:
Phosphatidylethanolamines (PE) are a class of phospholipids that incorporate a phosphoric acid headgroup into a diacylglycerol backbone. They are the second most abundant phospholipid in eukaryotic cell membranes, and contrary to phosphatidylcholine, it is concentrated with phosphatidylserine in the cell membrane's inner leaflet. In Homo sapiens, there exist two phosphatidylethanolamine biosynthesis pathways. In the visualization, all enzymes that are dark green in colour are membrane-localized. The first pathway synthesizes phosphatidylethanolamine from ethanolamine via the Kennedy pathway. First, the cytosol-localized enzyme choline/ethanolamine kinase catalyzes the conversion of choline into phosphocholine. Second, choline-phosphate cytidylyltransferase, localized to the endoplasmic reticulum membrane, catalyzes the conversion of phosphocholine to CDP-choline. Last, choline/ethanolaminephosphotransferase catalyzes phosphatidylcholine biosynthesis from CDP-choline. It requires either magnesium or manganese ions as cofactors. Phosphatidylethanolamine is also synthesized from phosphatidylserine at the mitochondrial inner membrane by phosphatidylserine decarboxylase. Phosphatidylserine, itself, is synthesized using a base-exchange reaction with phosphatidylcholine. This reaction is catalyzed by phosphatidylserine synthase which is located in the endoplasmic reticulum membrane.

Reactions among these elements:
1. Ethanolamine + Adenosine triphosphate => O-Phosphoethanolamine + Adenosine diphosphate + Hydrogen Ion; enzyme: Choline/ethanolamine kinase (Chka)
2. CDP-ethanolamine + DG(22:6(4Z,7Z,10Z,13Z,16Z,19Z)/18:1(11Z)/0:0) => Cytidine monophosphate + PE(22:6(4Z,7Z,10Z,13Z,16Z,19Z)/18:1(11Z)); enzyme: Choline/ethanolaminephosphotransferase
3. PC(22:6(4Z,7Z,10Z,13Z,16Z,19Z)/18:1(11Z)) + L-Serine => Choline + PS(22:6(4Z,7Z,10Z,13Z,16Z,19Z)/18:1(11Z)); enzyme: Phosphatidylserine synthase
4. PS(22:6(4Z,7Z,10Z,13Z,16Z,19Z)/18:1(11Z)) => PE(22:6(4Z,7Z,10Z,13Z,16Z,19Z)/18:1(11Z)) + Carbon dioxide; enzyme: Phosphatidylserine decarboxylase

Proteins:
Choline/ethanolamine kinase; Choline-phosphate cytidylyltransferase B; PhosphatidylSerine SYnthase; Choline/EthanolaminePhosphoTransferase

Genes in the diagram:
Etnk2, Pcyt1b, Ptdss1, Pisd, Selenoi

Metabolites:
Adenosine diphosphate; Adenosine triphosphate; Carbon dioxide; CDP-ethanolamine; Choline; Cytidine monophosphate; Cytidine triphosphate; DG(22:6(4Z,7Z,10Z,13Z,16Z,19Z)/18:1(11Z)/0:0); Ethanolamine; Hydrogen Ion; L-Serine; O-Phosphoethanolamine; PC(22:6(4Z,7Z,10Z,13Z,16Z,19Z)/18:1(11Z)); PE(22:6(4Z,7Z,10Z,13Z,16Z,19Z)/18:1(11Z)); Phosphatidylcholine; PS(22:6(4Z,7Z,10Z,13Z,16Z,19Z)/18:1(11Z)); Pyrophosphate

References:
PMID 15057822, PMID 15632090, PMID 22673903